Fatty acid biosynthesis - Marinobacter sp. CP1
KEGG pathway mari00061
Organism: Marinobacter sp. CP1 (Prokaryotes > Bacteria > other Gammaproteobacteria > Marinobacter)
Projected from a reference pathway through KEGG orthologs, so not all of it need apply to this organism.
Class: Metabolism > Lipid metabolism

Fatty acid biosynthesis, elongation (module M00083, complete in this genome)
1) Acetyl-[acyl-carrier protein] + Malonyl-[acyl-carrier protein] => Acetoacetyl-[acp]. Acetyl-[acyl-carrier protein] + Malonyl-[acyl-carrier protein] <=> Acetoacetyl-[acp] + CO2 + Acyl-carrier protein (R04355, EC 2.3.1.179, 2.3.1.41). Catalysed by 3-oxoacyl-[acyl-carrier-protein] synthase I: ACP86_05295, ACP86_14580; 3-oxoacyl-[acyl-carrier-protein] synthase II: ACP86_01210.
2) Acetoacetyl-[acp] <=> (3R)-3-Hydroxybutanoyl-[acyl-carrier protein]. (3R)-3-Hydroxybutanoyl-[acyl-carrier protein] + NADP+ <=> Acetoacetyl-[acp] + NADPH + H+ (R04533, EC 1.1.1.100). Catalysed by 3-oxoacyl-[acyl-carrier protein] reductase: fabG (ACP86_01220), fabG (ACP86_01900), fabG (ACP86_01995).
3) (3R)-3-Hydroxybutanoyl-[acyl-carrier protein] <=> But-2-enoyl-[acyl-carrier protein]. (3R)-3-Hydroxybutanoyl-[acyl-carrier protein] <=> But-2-enoyl-[acyl-carrier protein] + H2O (R04428, EC 4.2.1.59). Catalysed by 3-hydroxyacyl-[acyl-carrier protein] dehydratase / trans-2-decenoyl-[acyl-carrier protein] isomerase: ACP86_05290; 3-hydroxyacyl-[acyl-carrier-protein] dehydratase: ACP86_16760.
4) But-2-enoyl-[acyl-carrier protein] <=> Butyryl-[acp]. Butyryl-[acp] + NAD+ <=> But-2-enoyl-[acyl-carrier protein] + NADH + H+ (R04429, EC 1.3.1.9). Catalysed by enoyl-[acyl-carrier protein] reductase I: ACP86_21440. Alternatively: Butyryl-[acp] + NADP+ <=> But-2-enoyl-[acyl-carrier protein] + NADPH + H+ (R04430, EC 1.3.1.10). Catalysed by enoyl-[acyl-carrier protein] reductase I: ACP86_21440.
5) Butyryl-[acp] + Malonyl-[acyl-carrier protein] => 3-Oxohexanoyl-[acp]. Butyryl-[acp] + Malonyl-[acyl-carrier protein] <=> 3-Oxohexanoyl-[acp] + CO2 + Acyl-carrier protein (R04952, EC 2.3.1.179, 2.3.1.41). Catalysed by 3-oxoacyl-[acyl-carrier-protein] synthase I: ACP86_05295, ACP86_14580; 3-oxoacyl-[acyl-carrier-protein] synthase II: ACP86_01210.
6) 3-Oxohexanoyl-[acp] <=> (3R)-3-Hydroxyhexanoyl-[acyl-carrier protein]. (3R)-3-Hydroxyhexanoyl-[acyl-carrier protein] + NADP+ <=> 3-Oxohexanoyl-[acp] + NADPH + H+ (R04953, EC 1.1.1.100). Catalysed by 3-oxoacyl-[acyl-carrier protein] reductase: fabG.
7) (3R)-3-Hydroxyhexanoyl-[acyl-carrier protein] <=> trans-Hex-2-enoyl-[acp]. (3R)-3-Hydroxyhexanoyl-[acyl-carrier protein] <=> trans-Hex-2-enoyl-[acp] + H2O (R04954, EC 4.2.1.59). Catalysed by 3-hydroxyacyl-[acyl-carrier protein] dehydratase / trans-2-decenoyl-[acyl-carrier protein] isomerase: ACP86_05290; 3-hydroxyacyl-[acyl-carrier-protein] dehydratase: ACP86_16760.
8) trans-Hex-2-enoyl-[acp] <=> Hexanoyl-[acp]. Hexanoyl-[acp] + NAD+ <=> trans-Hex-2-enoyl-[acp] + NADH + H+ (R04955, EC 1.3.1.9). Catalysed by enoyl-[acyl-carrier protein] reductase I: ACP86_21440. Alternatively: Hexanoyl-[acp] + NADP+ <=> trans-Hex-2-enoyl-[acp] + NADPH + H+ (R04956, EC 1.3.1.10). Catalysed by enoyl-[acyl-carrier protein] reductase I: ACP86_21440.
9) Hexanoyl-[acp] + Malonyl-[acyl-carrier protein] => 3-Oxooctanoyl-[acp]. Hexanoyl-[acp] + Malonyl-[acyl-carrier protein] <=> 3-Oxooctanoyl-[acp] + CO2 + Acyl-carrier protein (R04957, EC 2.3.1.179, 2.3.1.41). Catalysed by 3-oxoacyl-[acyl-carrier-protein] synthase I: ACP86_05295, ACP86_14580; 3-oxoacyl-[acyl-carrier-protein] synthase II: ACP86_01210.
10) 3-Oxooctanoyl-[acp] <=> (3R)-3-Hydroxyoctanoyl-[acyl-carrier protein]. (3R)-3-Hydroxyoctanoyl-[acyl-carrier protein] + NADP+ <=> 3-Oxooctanoyl-[acp] + NADPH + H+ (R04536, EC 1.1.1.100). Catalysed by 3-oxoacyl-[acyl-carrier protein] reductase: fabG.
11) (3R)-3-Hydroxyoctanoyl-[acyl-carrier protein] <=> trans-Oct-2-enoyl-[acp]. (3R)-3-Hydroxyoctanoyl-[acyl-carrier protein] <=> trans-Oct-2-enoyl-[acp] + H2O (R04537, EC 4.2.1.59). Catalysed by 3-hydroxyacyl-[acyl-carrier protein] dehydratase / trans-2-decenoyl-[acyl-carrier protein] isomerase: ACP86_05290; 3-hydroxyacyl-[acyl-carrier-protein] dehydratase: ACP86_16760.
12) trans-Oct-2-enoyl-[acp] <=> Octanoyl-[acp]. Octanoyl-[acp] + NAD+ <=> trans-Oct-2-enoyl-[acp] + NADH + H+ (R04958, EC 1.3.1.9). Catalysed by enoyl-[acyl-carrier protein] reductase I: ACP86_21440. Alternatively: Octanoyl-[acp] + NADP+ <=> trans-Oct-2-enoyl-[acp] + NADPH + H+ (R04959, EC 1.3.1.10). Catalysed by enoyl-[acyl-carrier protein] reductase I: ACP86_21440.
13) Octanoyl-[acp] + Malonyl-[acyl-carrier protein] => 3-Oxodecanoyl-[acp]. Octanoyl-[acp] + Malonyl-[acyl-carrier protein] <=> 3-Oxodecanoyl-[acp] + CO2 + Acyl-carrier protein (R04960, EC 2.3.1.179, 2.3.1.41). Catalysed by 3-oxoacyl-[acyl-carrier-protein] synthase I: ACP86_05295, ACP86_14580; 3-oxoacyl-[acyl-carrier-protein] synthase II: ACP86_01210.
14) 3-Oxodecanoyl-[acp] <=> (3R)-3-Hydroxydecanoyl-[acyl-carrier protein]. (3R)-3-Hydroxydecanoyl-[acyl-carrier protein] + NADP+ <=> 3-Oxodecanoyl-[acp] + NADPH (R04534, EC 1.1.1.100). Catalysed by 3-oxoacyl-[acyl-carrier protein] reductase: fabG.
15) (3R)-3-Hydroxydecanoyl-[acyl-carrier protein] <=> trans-Dec-2-enoyl-[acp]. (3R)-3-Hydroxydecanoyl-[acyl-carrier protein] <=> trans-Dec-2-enoyl-[acp] + H2O (R04535, EC 4.2.1.59). Catalysed by 3-hydroxyacyl-[acyl-carrier protein] dehydratase / trans-2-decenoyl-[acyl-carrier protein] isomerase: ACP86_05290; 3-hydroxyacyl-[acyl-carrier-protein] dehydratase: ACP86_16760.
16) trans-Dec-2-enoyl-[acp] <=> Decanoyl-[acp]. Decanoyl-[acp] + NAD+ <=> trans-Dec-2-enoyl-[acp] + NADH + H+ (R04961, EC 1.3.1.9). Catalysed by enoyl-[acyl-carrier protein] reductase I: ACP86_21440. Alternatively: Decanoyl-[acp] + NADP+ <=> trans-Dec-2-enoyl-[acp] + NADPH + H+ (R04962, EC 1.3.1.10). Catalysed by enoyl-[acyl-carrier protein] reductase I: ACP86_21440.
17) Decanoyl-[acp] + Malonyl-[acyl-carrier protein] => 3-Oxododecanoyl-[acp]. Decanoyl-[acp] + Malonyl-[acyl-carrier protein] <=> 3-Oxododecanoyl-[acp] + CO2 + Acyl-carrier protein (R04963, EC 2.3.1.179, 2.3.1.41). Catalysed by 3-oxoacyl-[acyl-carrier-protein] synthase I: ACP86_05295, ACP86_14580; 3-oxoacyl-[acyl-carrier-protein] synthase II: ACP86_01210.
18) 3-Oxododecanoyl-[acp] <=> (3R)-3-Hydroxydodecanoyl-[acyl-carrier protein]. (3R)-3-Hydroxydodecanoyl-[acyl-carrier protein] + NADP+ <=> 3-Oxododecanoyl-[acp] + NADPH + H+ (R04964, EC 1.1.1.100). Catalysed by 3-oxoacyl-[acyl-carrier protein] reductase: fabG.
19) (3R)-3-Hydroxydodecanoyl-[acyl-carrier protein] <=> trans-Dodec-2-enoyl-[acp]. (3R)-3-Hydroxydodecanoyl-[acyl-carrier protein] <=> trans-Dodec-2-enoyl-[acp] + H2O (R04965, EC 4.2.1.59). Catalysed by 3-hydroxyacyl-[acyl-carrier protein] dehydratase / trans-2-decenoyl-[acyl-carrier protein] isomerase: ACP86_05290; 3-hydroxyacyl-[acyl-carrier-protein] dehydratase: ACP86_16760.
20) trans-Dodec-2-enoyl-[acp] <=> Dodecanoyl-[acyl-carrier protein]. Dodecanoyl-[acyl-carrier protein] + NAD+ <=> trans-Dodec-2-enoyl-[acp] + NADH + H+ (R04724, EC 1.3.1.9). Catalysed by enoyl-[acyl-carrier protein] reductase I: ACP86_21440. Alternatively: Dodecanoyl-[acyl-carrier protein] + NADP+ <=> trans-Dodec-2-enoyl-[acp] + NADPH + H+ (R04725, EC 1.3.1.10). Catalysed by enoyl-[acyl-carrier protein] reductase I: ACP86_21440.
21) Dodecanoyl-[acyl-carrier protein] + Malonyl-[acyl-carrier protein] => 3-Oxotetradecanoyl-[acp]. Dodecanoyl-[acyl-carrier protein] + Malonyl-[acyl-carrier protein] <=> 3-Oxotetradecanoyl-[acp] + CO2 + Acyl-carrier protein (R04726, EC 2.3.1.179, 2.3.1.41). Catalysed by 3-oxoacyl-[acyl-carrier-protein] synthase I: ACP86_05295, ACP86_14580; 3-oxoacyl-[acyl-carrier-protein] synthase II: ACP86_01210.
22) 3-Oxotetradecanoyl-[acp] <=> (3R)-3-Hydroxytetradecanoyl-[acyl-carrier protein]. (3R)-3-Hydroxytetradecanoyl-[acyl-carrier protein] + NADP+ <=> 3-Oxotetradecanoyl-[acp] + NADPH + H+ (R04566, EC 1.1.1.100). Catalysed by 3-oxoacyl-[acyl-carrier protein] reductase: fabG.
23) (3R)-3-Hydroxytetradecanoyl-[acyl-carrier protein] <=> trans-Tetradec-2-enoyl-[acp]. (3R)-3-Hydroxytetradecanoyl-[acyl-carrier protein] <=> trans-Tetradec-2-enoyl-[acp] + H2O (R04568, EC 4.2.1.59). Catalysed by 3-hydroxyacyl-[acyl-carrier protein] dehydratase / trans-2-decenoyl-[acyl-carrier protein] isomerase: ACP86_05290; 3-hydroxyacyl-[acyl-carrier-protein] dehydratase: ACP86_16760.
24) trans-Tetradec-2-enoyl-[acp] <=> Tetradecanoyl-[acp]. Tetradecanoyl-[acp] + NAD+ <=> trans-Tetradec-2-enoyl-[acp] + NADH + H+ (R04966, EC 1.3.1.9). Catalysed by enoyl-[acyl-carrier protein] reductase I: ACP86_21440. Alternatively: Tetradecanoyl-[acp] + NADP+ <=> trans-Tetradec-2-enoyl-[acp] + NADPH + H+ (R04967, EC 1.3.1.10). Catalysed by enoyl-[acyl-carrier protein] reductase I: ACP86_21440.
25) Tetradecanoyl-[acp] + Malonyl-[acyl-carrier protein] => 3-Oxohexadecanoyl-[acp]. Tetradecanoyl-[acp] + Malonyl-[acyl-carrier protein] <=> 3-Oxohexadecanoyl-[acp] + CO2 + Acyl-carrier protein (R04968, EC 2.3.1.179, 2.3.1.41). Catalysed by 3-oxoacyl-[acyl-carrier-protein] synthase I: ACP86_05295, ACP86_14580; 3-oxoacyl-[acyl-carrier-protein] synthase II: ACP86_01210.
26) 3-Oxohexadecanoyl-[acp] <=> (3R)-3-Hydroxypalmitoyl-[acyl-carrier protein]. (3R)-3-Hydroxypalmitoyl-[acyl-carrier protein] + NADP+ <=> 3-Oxohexadecanoyl-[acp] + NADPH + H+ (R04543, EC 1.1.1.100). Catalysed by 3-oxoacyl-[acyl-carrier protein] reductase: fabG.
27) (3R)-3-Hydroxypalmitoyl-[acyl-carrier protein] <=> trans-Hexadec-2-enoyl-[acp]. (3R)-3-Hydroxypalmitoyl-[acyl-carrier protein] <=> trans-Hexadec-2-enoyl-[acp] + H2O (R04544, EC 4.2.1.59). Catalysed by 3-hydroxyacyl-[acyl-carrier protein] dehydratase / trans-2-decenoyl-[acyl-carrier protein] isomerase: ACP86_05290; 3-hydroxyacyl-[acyl-carrier-protein] dehydratase: ACP86_16760.
28) trans-Hexadec-2-enoyl-[acp] <=> Hexadecanoyl-[acp]. Hexadecanoyl-[acp] + NAD+ <=> trans-Hexadec-2-enoyl-[acp] + NADH + H+ (R04969, EC 1.3.1.9). Catalysed by enoyl-[acyl-carrier protein] reductase I: ACP86_21440. Alternatively: Hexadecanoyl-[acp] + NADP+ <=> trans-Hexadec-2-enoyl-[acp] + NADPH + H+ (R04970, EC 1.3.1.10). Catalysed by enoyl-[acyl-carrier protein] reductase I: ACP86_21440.

Fatty acid biosynthesis, initiation (module M00082, complete in this genome)
1) Acetyl-CoA <=> Malonyl-CoA. ATP + Acetyl-CoA + HCO3- <=> ADP + Orthophosphate + Malonyl-CoA (R00742, EC 6.4.1.2). Catalysed by acetyl-CoA carboxylase, biotin carboxylase subunit: ACP86_06650; acetyl-CoA carboxylase carboxyl transferase subunit alpha: ACP86_17360; acetyl-CoA carboxylase carboxyl transferase subunit beta: ACP86_21510; acetyl-CoA carboxylase biotin carboxyl carrier protein: ACP86_06645.
2) Malonyl-CoA => Malonyl-[acyl-carrier protein]. Malonyl-CoA + Acyl-carrier protein <=> CoA + Malonyl-[acyl-carrier protein] (R01626, EC 2.3.1.39). Catalysed by [acyl-carrier-protein] S-malonyltransferase: ACP86_01225.
3) From the substrate of step 1: Acetyl-CoA => Acetyl-[acyl-carrier protein]. Reaction R01624. No gene is listed for this step.
4) Acetyl-[acyl-carrier protein] + Malonyl-[acyl-carrier protein] => Acetoacetyl-[acp]. Reaction R04355 (ACP86_05295, ACP86_14580, ACP86_01210), as in step 1 of module M00083.
  Alternative to steps 3-4: Acetyl-CoA + Malonyl-[acyl-carrier protein] => Acetoacetyl-[acp]. Acetyl-CoA + Malonyl-[acyl-carrier protein] <=> Acetoacetyl-[acp] + CoA + CO2 (R10707, EC 2.3.1.180). Catalysed by 3-oxoacyl-[acyl-carrier-protein] synthase III: ACP86_20760.

Further reactions
  Hexadecanoic acid => Palmitoyl-CoA. ATP + Hexadecanoic acid + CoA <=> AMP + Palmitoyl-CoA + Diphosphate (R01280, EC 6.2.1.3). Catalysed by long-chain-fatty-acid---CoA ligase: ACP86_10345, ACP86_21695, ACP86_11035, ACP86_19435, ACP86_03440, ACP86_18275.
  Acyl-[acyl-carrier protein] + Malonyl-[acyl-carrier protein] => 3-Oxoacyl-[acyl-carrier protein]. Acyl-[acyl-carrier protein] + Malonyl-[acyl-carrier protein] <=> 3-Oxoacyl-[acyl-carrier protein] + CO2 + Acyl-carrier protein (R02768, EC 2.3.1.179, 2.3.1.41). Catalysed by 3-oxoacyl-[acyl-carrier-protein] synthase I: ACP86_05295, ACP86_14580; 3-oxoacyl-[acyl-carrier-protein] synthase II: ACP86_01210.
  3-Oxoacyl-[acyl-carrier protein] <=> (3R)-3-Hydroxyacyl-[acyl-carrier protein]. (3R)-3-Hydroxyacyl-[acyl-carrier protein] + NADP+ <=> 3-Oxoacyl-[acyl-carrier protein] + NADPH + H+ (R02767, EC 1.1.1.100). Catalysed by 3-oxoacyl-[acyl-carrier protein] reductase: fabG.
  (3R)-3-Hydroxyacyl-[acyl-carrier protein] <=> trans-2,3-Dehydroacyl-[acyl-carrier protein]. (3R)-3-Hydroxyacyl-[acyl-carrier protein] <=> trans-2,3-Dehydroacyl-[acyl-carrier protein] + H2O (R10208, EC 4.2.1.59). Catalysed by 3-hydroxyacyl-[acyl-carrier protein] dehydratase / trans-2-decenoyl-[acyl-carrier protein] isomerase: ACP86_05290; 3-hydroxyacyl-[acyl-carrier-protein] dehydratase: ACP86_16760.
  trans-2,3-Dehydroacyl-[acyl-carrier protein] <=> Acyl-[acyl-carrier protein]. Acyl-[acyl-carrier protein] + NAD+ <=> trans-2,3-Dehydroacyl-[acyl-carrier protein] + NADH + H+ (R01403, EC 1.3.1.9). Catalysed by enoyl-[acyl-carrier protein] reductase I: ACP86_21440.
  trans-2,3-Dehydroacyl-[acyl-carrier protein] <=> Acyl-[acyl-carrier protein]. Acyl-[acyl-carrier protein] + NADP+ <=> trans-2,3-Dehydroacyl-[acyl-carrier protein] + NADPH + H+ (R01404, EC 1.3.1.10). Catalysed by enoyl-[acyl-carrier protein] reductase I: ACP86_21440.
  Hexadecanoyl-[acp] + Malonyl-[acyl-carrier protein] => 3-Oxostearoyl-[acp]. Hexadecanoyl-[acp] + Malonyl-[acyl-carrier protein] <=> 3-Oxostearoyl-[acp] + Acyl-carrier protein + CO2 (R07762, EC 2.3.1.179, 2.3.1.41). Catalysed by 3-oxoacyl-[acyl-carrier-protein] synthase I: ACP86_05295, ACP86_14580; 3-oxoacyl-[acyl-carrier-protein] synthase II: ACP86_01210.
  3-Oxostearoyl-[acp] <=> (3R)-3-Hydroxyoctadecanoyl-[acyl-carrier protein]. 3-Oxostearoyl-[acp] + NADPH + H+ <=> (3R)-3-Hydroxyoctadecanoyl-[acyl-carrier protein] + NADP+ (R07763, EC 1.1.1.100). Catalysed by 3-oxoacyl-[acyl-carrier protein] reductase: fabG.
  (3R)-3-Hydroxyoctadecanoyl-[acyl-carrier protein] <=> (2E)-Octadecenoyl-[acp]. (3R)-3-Hydroxyoctadecanoyl-[acyl-carrier protein] <=> (2E)-Octadecenoyl-[acp] + H2O (R07764, EC 2.3.1.-, 4.2.1.-). Catalysed by 3-hydroxyacyl-[acyl-carrier-protein] dehydratase: ACP86_16760.
  (2E)-Octadecenoyl-[acp] <=> Octadecanoyl-[acyl-carrier protein]. (2E)-Octadecenoyl-[acp] + NADH + H+ <=> Octadecanoyl-[acyl-carrier protein] + NAD+ (R07765, EC 1.3.1.9). Catalysed by enoyl-[acyl-carrier protein] reductase I: ACP86_21440.
  trans-Dec-2-enoyl-[acp] <=> cis-Dec-3-enoyl-[acp] (R07639, EC 5.3.3.14). Catalysed by 3-hydroxyacyl-[acyl-carrier protein] dehydratase / trans-2-decenoyl-[acyl-carrier protein] isomerase: ACP86_05290.
  Long-chain fatty acid => Long-chain acyl-CoA. ATP + Long-chain fatty acid + CoA <=> AMP + Diphosphate + Long-chain acyl-CoA (R00390, EC 6.2.1.3). Catalysed by long-chain-fatty-acid---CoA ligase: ACP86_10345, ACP86_21695, ACP86_11035, ACP86_19435, ACP86_03440, ACP86_18275.

Compounds on the reference map, across all species
Acetyl-CoA; Malonyl-CoA; Palmitoyl-CoA; Acyl-[acyl-carrier protein]; Acyl-carrier protein; Hexadecanoic acid; Malonate; Long-chain fatty acid; 3-Oxoacyl-[acyl-carrier protein]; trans-2,3-Dehydroacyl-[acyl-carrier protein]; (9Z)-Octadecenoic acid; Oleoyl-[acyl-carrier protein]; Malonyl-[acyl-carrier protein]; (3R)-3-Hydroxyacyl-[acyl-carrier protein]; Octadecanoic acid; Decanoic acid; Dodecanoic acid; Long-chain acyl-CoA; Acetyl-[acyl-carrier protein]; Octadecanoyl-[acyl-carrier protein]; cis-Dec-3-enoyl-[acp]; But-2-enoyl-[acyl-carrier protein]; (3R)-3-Hydroxybutanoyl-[acyl-carrier protein]; (3R)-3-Hydroxydecanoyl-[acyl-carrier protein]; (3R)-3-Hydroxyoctanoyl-[acyl-carrier protein]; (3R)-3-Hydroxypalmitoyl-[acyl-carrier protein]; (3R)-3-Hydroxytetradecanoyl-[acyl-carrier protein]; Dodecanoyl-[acyl-carrier protein]; Acetoacetyl-[acp]; Butyryl-[acp]; 3-Oxohexanoyl-[acp]; (3R)-3-Hydroxyhexanoyl-[acyl-carrier protein]; trans-Hex-2-enoyl-[acp]; Hexanoyl-[acp]; 3-Oxooctanoyl-[acp]; trans-Oct-2-enoyl-[acp]; Octanoyl-[acp]; 3-Oxodecanoyl-[acp]; trans-Dec-2-enoyl-[acp]; Decanoyl-[acp]; 3-Oxododecanoyl-[acp]; (3R)-3-Hydroxydodecanoyl-[acyl-carrier protein]; trans-Dodec-2-enoyl-[acp]; 3-Oxotetradecanoyl-[acp]; trans-Tetradec-2-enoyl-[acp]; Tetradecanoyl-[acp]; 3-Oxohexadecanoyl-[acp]; trans-Hexadec-2-enoyl-[acp]; Hexadecanoyl-[acp]; Octanoic acid; Tetradecanoic acid; (9Z)-Hexadecenoic acid; 3-Oxostearoyl-[acp]; (3R)-3-Hydroxyoctadecanoyl-[acyl-carrier protein]; (2E)-Octadecenoyl-[acp]; Hexadecenoyl-[acyl-carrier protein]; Long-chain acyl-[acyl-carrier protein]; n-7 Unsaturated acyl-[acyl-carrier protein]

Modules complete in this genome
  beta-Oxidation, acyl-CoA synthesis (M00086)
  Fatty acid biosynthesis, initiation (M00082)
  Fatty acid biosynthesis, elongation (M00083)

Related pathways
  Citrate cycle (TCA cycle); Fatty acid degradation; beta-Alanine metabolism; Glycerolipid metabolism; Glycerophospholipid metabolism; Pyruvate metabolism; Lipoic acid metabolism
